Pathway: Flagellar assembly - Vibrio sp. VB16
KEGG pathway viv02040
Organism: Vibrio sp. VB16 (Prokaryotes > Bacteria > other Gammaproteobacteria > Vibrio)
Projected from a reference pathway through KEGG orthologs, so not all of it need apply to this organism.
Only part of this genome's gene assignments is listed here.
Class: Cellular Processes > Cell motility

[Genes]
  flgC (IUZ65_012120): flagellar basal-body rod protein FlgC [K02388]
  flgG (IUZ65_012100): flagellar basal-body rod protein FlgG [K02392]
  flhA (IUZ65_011940): flagellar biosynthesis protein FlhA [K02400]
  flhB (IUZ65_011945): flagellar biosynthesis protein FlhB [K02401]
  fliI (IUZ65_011995): flagellum-specific ATP synthase [K02412; EC 7.4.2.8]
  fliM (IUZ65_011975): flagellar motor switch protein FliM [K02416]
  pomA (IUZ65_003665): chemotaxis protein MotA [K02556]
  rpoD (IUZ65_014300): RNA polymerase primary sigma factor [K03086]
